One subsystem of MEintmetabat2538Balanced (celawson87/reverseEcology), a genome-scale metabolic model of an organism or community that the file does not name: 4 reactions and 6 genes.

- 2 H+ [cytoplasm] + Menaquinol 8 [cytoplasm] + 0.5 O2 [cytoplasm] => H2O [cytoplasm] + Menaquinone 8 [cytoplasm] + 2 H+ [extracellular]. cytochrome oxidase bd (menaquinol-8: 2 protons), encoded by kb|g.236108.CDS.767 or kb|g.236108.CDS.286 or kb|g.236108.CDS.766.
- FADH2 + Ubiquinone-8 => FAD + Ubiquinol-8 in the cytoplasm. succinate dehyrdogenase, encoded by (kb|g.236108.CDS.283 and kb|g.236108.CDS.284) or kb|g.236108.CDS.286 or kb|g.236108.CDS.285.
- 2.5 H+ [cytoplasm] + 0.5 O2 [cytoplasm] + Ubiquinol-8 [cytoplasm] => H2O [cytoplasm] + 2.5 H+ [extracellular] + Ubiquinone-8 [cytoplasm]. cytochrome oxidase bo3 (ubiquinol-8: 2.5 protons), encoded by unknown genes and kb|g.236108.CDS.766 and kb|g.236108.CDS.767 and unknown genes and kb|g.236108.CDS.286).
- Succinate + FAD => Fumarate + FADH2 in the cytoplasm. Succinate:(acceptor) oxidoreductase (EC 1.3.99.1), encoded by kb|g.236108.CDS.286 or (kb|g.236108.CDS.283 and unknown gene and kb|g.236108.CDS.284) or kb|g.236108.CDS.285.

Genes: kb|g.236108.CDS.767, kb|g.236108.CDS.286, kb|g.236108.CDS.766, kb|g.236108.CDS.283, kb|g.236108.CDS.284, kb|g.236108.CDS.285

Subsystem: Succinate dehydrogenase